Threonine and Lysine Metabolism in Shewanella oneidensis
Subsystem of all_models_refined (auz107/DS_Lab), a genome-scale metabolic model of Shewanella oneidensis. It holds 13 reactions and 16 genes.
The model file names no subsystems; reactions are grouped by the subsystem or pathway that their identifiers have in BiGG, VMH, KEGG or MetaCyc, so a group may be only a fragment of its pathway.

1. Aspartate kinase (ASPK), EC 2.7.2.4
   ATP C10H12N5O13P3 + asp-L ⇌ ADP C10H12N5O10P2 + 4-Phospho-L-aspartate  (cytosol)
   Genes: SO3415 or SO4055 or SO3986 or SO3427

2. Aspartate-semialdehyde dehydrogenase (ASAD), EC 1.2.1.11
   Phosphate + NADP+ + L-Aspartate 4-semialdehyde ⇌ H+ + NADPH + 4-Phospho-L-aspartate  (cytosol)
   Genes: SO3070

3. Homoserine dehydrogenase (NADPH) (HSDy), EC 1.1.1.3
   NADP+ + hom-L ⇌ H+ + NADPH + L-Aspartate 4-semialdehyde  (cytosol)
   Genes: SO4055 or SO3415

4. Dihydrodipicolinate synthase (DHDPS)
   Pyruvate + L-Aspartate 4-semialdehyde → 2 H2O + H+ + 2,3-Dihydrodipicolinate  (cytosol)
   Genes: SO1879

5. Dihydrodipicolinate reductase (NADPH) (DHDPRy), EC 1.3.1.26
   H+ + NADPH + 2,3-Dihydrodipicolinate → NADP+ + 2,3,4,5-Tetrahydrodipicolinate  (cytosol)
   Genes: SO1140

6. Tetrahydrodipicolinate succinylase (THDPS), EC 2.3.1.117
   H2O + Succinyl-CoA + 2,3,4,5-Tetrahydrodipicolinate → CoA + N-Succinyl-2-L-amino-6-oxoheptanedioate  (cytosol)
   Genes: SO1625

7. Succinyldiaminopimelate transaminase (SDPTA), EC 2.6.1.17
   2-Oxoglutarate + N-Succinyl-LL-2,6-diaminoheptanedioate ⇌ glu-L + N-Succinyl-2-L-amino-6-oxoheptanedioate  (cytosol)
   Genes: SO0617

8. Homoserine kinase (HSK), EC 2.7.1.39
   ATP C10H12N5O13P3 + hom-L → H+ + ADP C10H12N5O10P2 + O-Phospho-L-homoserine  (cytosol)
   Genes: SO3414

9. Threonine synthase (THRS), EC 4.2.3.1
   H2O + O-Phospho-L-homoserine → Phosphate + thr-L  (cytosol)
   Genes: SO3413

10. Threonine aldolase (THRA), EC 4.1.2.48, 4.1.2.5
   thr-L ⇌ Acetaldehyde + Glycine  (cytosol)
   Genes: SO3471 or SO3338

11. Succinyl-diaminopimelate desuccinylase (SDPDS), EC 3.5.1.18
   H2O + N-Succinyl-LL-2,6-diaminoheptanedioate → Succinate + 26dap-LL  (cytosol)
   Genes: SO2471

12. Diaminopimelate epimerase (DAPE), EC 5.1.1.7
   26dap-LL ⇌ Meso-2,6-Diaminoheptanedioate  (cytosol)
   Genes: SO4308

13. Diaminopimelate decarboxylase (DAPDC), EC 4.1.1.20
   H+ + Meso-2,6-Diaminoheptanedioate → CO2 + lys-L  (cytosol)
   Genes: SO4309

Genes: SO3070, SO3415, SO4055, SO3986, SO3427, SO4309, SO4308, SO1140, SO1879, SO3414, SO2471, SO0617, SO1625, SO3471, SO3338, SO3413